AGORA2 Salmonella enterica subsp enterica serovar Typhimurium str STm10: Primary amine metabolism
Organism: Salmonella enterica subsp enterica serovar Typhimurium str STm10
3 reactions and 4 genes.

- p-Hydroxyphenylethanolamine <=> (4-hydroxyphenyl)acetaldehyde + Ammonium in the cytosol. Octopamine hydro-lyase (deaminating), encoded by WP_001521492.1 or B578_RS49995.
- FAD + H2O + trimethylamine => FADH2 + H+ + Trimethylamine N-oxide in the cytosol. NADH:trimethylamine-N-oxide oxidoreductase, irreversible, encoded by B578_RS43065 or WP_000790665.1.
- 2 H+ + NADH + Trimethylamine N-oxide => H2O + NAD+ + trimethylamine in the cytosol. NADH:trimethylamine-N-oxide oxidorductase, irreversible, encoded by WP_000790665.1 or B578_RS43065.